ECslm656_new (zhangrizhao/-17849921-): Murein Biosynthesis
Organism: an organism or community that the file does not name
12 reactions.
The model file names no subsystems; reactions are grouped by the subsystem or pathway that their identifiers have in BiGG, VMH, KEGG or MetaCyc, so a group may be only a fragment of its pathway.

1. Murein polymerizing transglycosylase (MPTG)
   2 Undecaprenyl-diphospho-N-acetylmuramoyl-(N-acetylglucosamine)-L-ala-D-glu-meso-2,6-diaminopimeloyl-D-ala-D-ala [cytosol] → Two linked disacharide pentapeptide murein units (uncrosslinked, middle of chain) [periplasm] + 2 Undecaprenyl diphosphate [periplasm]

2. Murein crosslinking transpeptidase 1A:(A2pm->D-ala) (periplasm) (MCTP1App)
   Two linked disacharide pentapeptide murein units (uncrosslinked, middle of chain) [periplasm] → L-Alanine [extracellular space] + Two linked disacharide pentapeptide and tetrapeptide murein units (uncrosslinked, middle of chain) [periplasm]

3. Murein D,D-carboxypeptidase (murein5px4p) (periplasm) (MDDCP1pp), EC 3.4.16.4
   Two linked disacharide pentapeptide and tetrapeptide murein units (uncrosslinked, middle of chain) [periplasm] → L-Alanine [extracellular space] + Two linked disacharide tetrapeptide murein units (uncrosslinked, middle of chain) [periplasm]

4. Murein L,D-carboxypeptidase (murein4p4p) (periplasm) (MLDCP1Bpp), EC 3.4.17.13
   Two linked disacharide tetrapeptide murein units (uncrosslinked, middle of chain) [periplasm] → L-Alanine [extracellular space] + Two disacharide linked murein units, tripeptide crosslinked tetrapeptide (A2pm->D-ala) (middle of chain) [periplasm]

5. Murein L,D-carboxypeptidase (murein4p3p) (periplasm) (MLDCP2Bpp), EC 3.4.17.13
   Two disacharide linked murein units, tripeptide crosslinked tetrapeptide (A2pm->D-ala) (middle of chain) [periplasm] → L-Alanine [extracellular space] + Two linked disacharide tripeptide murein units (uncrosslinked, middle of chain) [periplasm]

6. Murein L,D-carboxypeptidase (murein5px4p) (periplasm) (MLDCP1App), EC 3.4.17.13
   Two linked disacharide pentapeptide and tetrapeptide murein units (uncrosslinked, middle of chain) [periplasm] → D-Alanyl-D-alanine [extracellular space] + Two disacharide linked murein units, tripeptide crosslinked tetrapeptide (A2pm->D-ala) (middle of chain) [periplasm]

7. Murein crosslinking transpeptidase 1B:(A2pm->A2pm) (periplasm) (MCTP1Bpp)
   Two linked disacharide pentapeptide murein units (uncrosslinked, middle of chain) [periplasm] → D-Alanyl-D-alanine [extracellular space] + Two disacharide linked murein units, pentapeptide corsslinked tripeptide (A2pm->A2pm) (middle of chain) [periplasm]

8. Murein D,D-carboxypeptidase (murein5p3p) (periplasm) (MDDCP5pp), EC 3.4.16.4
   Two disacharide linked murein units, pentapeptide corsslinked tripeptide (A2pm->A2pm) (middle of chain) [periplasm] → L-Alanine [extracellular space] + Two disacharide linked murein units, tripeptide crosslinked tetrapeptide (A2pm->D-ala) (middle of chain) [periplasm]

9. Murein L,D-carboxypeptidase (murein5px3p) (periplasm) (MLDCP3App), EC 3.4.17.13
   Two disacharide linked murein units, pentapeptide corsslinked tripeptide (A2pm->A2pm) (middle of chain) [periplasm] → D-Alanyl-D-alanine [extracellular space] + Two linked disacharide tripeptide murein units (uncrosslinked, middle of chain) [periplasm]

10. Murein polymerizing transglycosylase 2 (three linked units) (MPTG2)
   Two linked disacharide pentapeptide murein units (uncrosslinked, middle of chain) [periplasm] + Undecaprenyl-diphospho-N-acetylmuramoyl-(N-acetylglucosamine)-L-ala-D-glu-meso-2,6-diaminopimeloyl-D-ala-D-ala [cytosol] → Three linked disacharide pentapeptide murein units (uncrosslinked, middle of chain) [periplasm] + Undecaprenyl diphosphate [periplasm]

11. Murein crosslinking transpeptidase 1A:(A2pm->D-ala) (periplasm) (MCTP2App)
   Three linked disacharide pentapeptide murein units (uncrosslinked, middle of chain) [periplasm] → 2 L-Alanine [extracellular space] + Three disacharide linked murein units (pentapeptide crosslinked tetrapeptide (A2pm->D-ala) tetrapeptide corsslinked tetrapeptide (A2pm->D-ala)) (middle of chain) [periplasm]

12. Murein D,D-carboxypeptidase (murein5px4px4p) (periplasm) (MDDCP2pp), EC 3.4.16.4
   Three disacharide linked murein units (pentapeptide crosslinked tetrapeptide (A2pm->D-ala) tetrapeptide corsslinked tetrapeptide (A2pm->D-ala)) (middle of chain) [periplasm] → L-Alanine [extracellular space] + Three disacharide linked murein units (tetrapeptide crosslinked tetrapeptide (A2pm->D-ala), one uncrosslinked tetrapaptide) (middle of chain) [periplasm]